One subsystem of MAG9 (Sahak212/metabolic_models), a genome-scale metabolic model of an organism or community that the file does not name: 6 reactions and 3 genes.

1. BAI3OXO-OXRED-RXN, EC 1.3.1.115
   NAD + 3-dehydrocholoyl-CoA -> H+ + NADH + 3-dehydro-delta4-choloyl-CoA  (cytosol)
   Genes: contig_147_pilon_pilon_138845_136914 or contig_52_pilon_pilon_9551_11560

2. 3-dehydro-bile acid Δ4,6-reductase, EC 1.3.1.116
   H+ + NADH + 12alpha-Hydroxy-3-oxochola-4,6-dienoate -> NAD + 12-alpha-hydroxy-3 oxochol-4-enoate  (cytosol)
   Genes: contig_147_pilon_pilon_138845_136914 or contig_52_pilon_pilon_9551_11560

3. rxn43871_c0, EC 1.3.1.114
   H+ + NADH + 12-alpha-hydroxy-3 oxochol-4-enoate -> NAD + (5beta,12alpha)-12-hydroxy-3-oxocholan-24-oate  (cytosol)
   Genes: contig_201_pilon_pilon_763793_762633

4. 3-oxocholoyl-CoA 4-desaturase, EC 1.3.1.115
   NAD + 3-dehydrochenodeoxycholoyl-CoA <-> H+ + NADH + 7alpha-hydroxy-3-oxochol-4-en-24-oyl-CoA  (cytosol)
   Genes: contig_147_pilon_pilon_138845_136914 or contig_52_pilon_pilon_9551_11560

5. 3-dehydro-bile acid Δ4,6-reductase, EC 1.3.1.116
   H+ + NADH + 3-oxochol-4,6-dienoate-c0 -> NAD + 3-oxochol-4-en-24-oate-c0  (cytosol)
   Genes: contig_147_pilon_pilon_138845_136914 or contig_52_pilon_pilon_9551_11560

6. 3-dehydro-bile acid Δ4,6-reductase, EC 1.3.1.114
   H+ + NADH + 3-oxochol-4-en-24-oate-c0 -> NAD + 3-Oxo-5beta-cholanate  (cytosol)
   Genes: contig_201_pilon_pilon_763793_762633

Subsystem: BAI-PWY